D-Glutamine and D-glutamate metabolism in Lactiplantibacillus paraplantarum DSM 10667
Subsystem of Lactobacillus paraplantarum DSM 10667 (Tjmoutinho/Lactobacillus), a genome-scale metabolic model of Lactiplantibacillus paraplantarum DSM 10667. It holds 3 reactions and 3 genes.
The model file names no subsystems; reactions are grouped by the subsystem or pathway that their identifiers have in BiGG, VMH, KEGG or MetaCyc, so a group may be only a fragment of its pathway.

reaction | equation | compartment | EC | gene rule | PMID
rxn00193_c: glutamate racemase | L-Glutamate <=> D-Glutamate | cytosol | 5.1.1.3 | 1423789_._3_._peg_._3417 or 1423789_._3_._peg_._868 | -
rxn02008_c: UDP-N-acetylmuramoyl-L-alanine:D-glutamate ligase(ADP-forming) | ATP + D-Glutamate + UDP-N-acetylmuramoyl-L-alanine => ADP + Phosphate + H+ + UDP-N-acetylmuramoyl-L-alanyl-D-glutamate | cytosol | 6.3.2.9 | 1423789_._3_._peg_._858 | -
rxn02286_c: UDP-N-acetylmuramate:L-alanine ligase (ADP-forming) | ATP + L-Alanine + UDP-MurNAc => ADP + Phosphate + H+ + UDP-N-acetylmuramoyl-L-alanine | cytosol | 6.3.2.8 | - | -